Isoquinoline alkaloid biosynthesis in Paracoccus denitrificans
Subsystem of Paracoccus_MinimalMedia_sMMO (Riemer1818/cattlelyst_models_2021), a genome-scale metabolic model of Paracoccus denitrificans. It holds 4 reactions and 2 genes.
The model file names no subsystems; reactions are grouped by the subsystem or pathway that their identifiers have in BiGG, VMH, KEGG or MetaCyc, so a group may be only a fragment of its pathway.

reaction | equation | compartment | EC | gene rule | PMID
(S)-Tetrahydrocolumbamine:oxigen oxidoreductase | 2 O2 + H+ + Isocorypalmine <=> 2 H2O2 + Columbamine | cytosol_0 | 1.3.3.8 | fig|266.10.peg.3725 | -
reticuline NADP plus oxidoreductase | NADPH + 1,2-Dehydroreticuline <=> NADP + (R)-Reticuline | cytosol_0 | 1.5.1.27 | fig|266.10.peg.4372 | -
tetrahydropalmatine:oxygen oxidoreductase | 2 O2 + H+ + Tetrahydropalmatine <=> 2 H2O2 + Palmatine | cytosol_0 | 1.3.3.8 | fig|266.10.peg.3725 | -
(S)-Tetrahydroberberine:oxigen oxidoreductase | 2 O2 + H+ + (S)-Canadine <=> 2 H2O2 + Berberine | cytosol_0 | 1.3.3.8 | fig|266.10.peg.3725 | -